Pathway: Metabolic pathways - Penaeus vannamei (Pacific white shrimp) (part 3 of 10)
KEGG pathway pvm01100
Organism: Penaeus vannamei (Pacific white shrimp) (Eukaryotes > Animals > other Arthropods > Crustaceans)
The steps and any description are KEGG's general ones. This genome's genes are matched to them by orthology.

Phosphatidylethanolamine (PE) biosynthesis, ethanolamine => PE (module M00092, complete in this genome)
2. Ethanolamine phosphate <=> CDP-ethanolamine. CTP + Ethanolamine phosphate <=> Diphosphate + CDP-ethanolamine (R02038, EC 2.7.7.14). Catalysed by ethanolamine-phosphate cytidylyltransferase: Pect (113823538).
3. CDP-ethanolamine <=> Phosphatidylethanolamine. CDP-ethanolamine + 1,2-Diacyl-sn-glycerol <=> CMP + Phosphatidylethanolamine (R02057, EC 2.7.8.1). Catalysed by ethanolaminephosphotransferase: 113811736, bbc (113814834).

Glycogen biosynthesis, glucose-1P => glycogen/starch (module M00854, complete in this genome)
1. D-Glucose 1-phosphate <=> UDP-glucose. Reaction R00289 (113810483, 113828202), as in step 3 of module M00549.
2. UDP-glucose <=> Amylose. UDP-glucose + Amylose <=> UDP + Amylose (R00292, EC 2.4.1.11). Catalysed by glycogen synthase: GlyS (113821841); glycogenin: Gyg (113824088).
3. From the substrate of step 1: D-Glucose 1-phosphate <=> ADP-glucose. Reaction R00948. No gene is listed for this step.
4. ADP-glucose <=> Amylose. Reaction R02421. No gene is listed for this step.
5. Amylose <=> Starch (R02110, EC 2.4.1.18). Catalysed by 1,4-alpha-glucan branching enzyme: AGBE (113821820).

Betaine metabolism, animals, betaine => glycine (module M00974, complete in this genome)
1. Betaine <=> N,N-Dimethylglycine. Betaine + L-Homocysteine <=> N,N-Dimethylglycine + L-Methionine (R02821, EC 2.1.1.5). Catalysed by betaine-homocysteine S-methyltransferase: 113808272, 113817434, 113819630.
2. N,N-Dimethylglycine <=> Sarcosine. N,N-Dimethylglycine + Tetrahydrofolate + Electron-transferring flavoprotein <=> Sarcosine + 5,10-Methylenetetrahydrofolate + Reduced electron-transferring flavoprotein (R01565, EC 1.5.8.4). Catalysed by dimethylglycine dehydrogenase: 113817447.
3. Sarcosine <=> Glycine. Sarcosine + Tetrahydrofolate + Electron-transferring flavoprotein <=> Glycine + 5,10-Methylenetetrahydrofolate + Reduced electron-transferring flavoprotein (R00611, EC 1.5.8.3). Catalysed by sarcosine dehydrogenase: 113821151, Sardh (113822901).

GDP-Man biosynthesis, Man => GDP-Man (module M01015, complete in this genome)
1. D-Mannose <=> D-Mannose 6-phosphate. ATP + D-Mannose <=> ADP + D-Mannose 6-phosphate (R01326, EC 2.7.1.1). Catalysed by hexokinase: Hex-A, 113825393.
2. D-Mannose 6-phosphate <=> D-Mannose 1-phosphate (R01818, EC 5.4.2.8). Catalysed by phosphomannomutase: Pmm2 (138867549).
3. D-Mannose 1-phosphate <=> GDP-mannose. GTP + D-Mannose 1-phosphate <=> Diphosphate + GDP-mannose (R00885, EC 2.7.7.13). Catalysed by mannose-1-phosphate guanylyltransferase: Gmppa (113813433), Gmppb (113828573).

Polyamine biosynthesis, arginine => ornithine => putrescine (module M00134, complete in this genome)
1. L-Arginine <=> L-Ornithine. L-Arginine + H2O <=> L-Ornithine + Urea (R00551, EC 3.5.3.1). Catalysed by arginase: 113811237.
2. L-Ornithine <=> Putrescine. L-Ornithine <=> Putrescine + CO2 (R00670, EC 4.1.1.17). Catalysed by ornithine decarboxylase: 113817114.

Sphingosine degradation (module M00100, complete in this genome)
1. Sphingosine <=> Sphingosine 1-phosphate. Sphingosine + ATP <=> Sphingosine 1-phosphate + ADP (R01926, EC 2.7.1.91). Catalysed by sphingosine kinase: 113805876.
2. Sphingosine 1-phosphate <=> Ethanolamine phosphate. Sphingosine 1-phosphate <=> Ethanolamine phosphate + Hexadecenal (R06516, EC 4.1.2.27). Catalysed by sphinganine-1-phosphate aldolase: 113800280, 113829804, Sply (113829809).

Glycogen degradation, glycogen => glucose-6P (module M00855, complete in this genome)
1. Starch <=> D-Glucose 1-phosphate. Starch + Orthophosphate <=> Amylose + D-Glucose 1-phosphate (R02111, EC 2.4.1.1). Catalysed by glycogen phosphorylase: Glyp (113800223); glycogen debranching enzyme: 113809777.
2. D-Glucose 1-phosphate <=> D-Glucose 6-phosphate (R08639, EC 5.4.2.2). Catalysed by phosphoglucomutase: 113809016, Pgm1.

GDP-L-Fuc biosynthesis, GDP-Man => GDP-L-Fuc (module M01016, complete in this genome)
1. GDP-mannose <=> GDP-4-dehydro-6-deoxy-D-mannose. GDP-mannose <=> GDP-4-dehydro-6-deoxy-D-mannose + H2O (R00888, EC 4.2.1.47). Catalysed by GDPmannose 4,6-dehydratase: Gmd (113818563).
2. GDP-4-dehydro-6-deoxy-D-mannose <=> GDP-L-fucose. GDP-L-fucose + NADP+ <=> GDP-4-dehydro-6-deoxy-D-mannose + NADPH + H+ (R05692, EC 1.1.1.271). Catalysed by GDP-L-fucose synthase: Gmer (113803802).

GDP-L-Fuc biosynthesis, L-Fuc => GDP-L-Fuc (module M01001, complete in this genome)
1. L-Fucose <=> L-Fucose 1-phosphate. ATP + L-Fucose <=> ADP + L-Fucose 1-phosphate (R03161, EC 2.7.1.52). Catalysed by fucokinase: 113811739.
2. L-Fucose 1-phosphate <=> GDP-L-fucose. GTP + L-Fucose 1-phosphate <=> Diphosphate + GDP-L-fucose (R01951, EC 2.7.7.30). Catalysed by fucose-1-phosphate guanylyltransferase: 113817277.

beta-Oxidation (module M00087, partly present)
1. Palmitoyl-CoA <=> trans-Hexadec-2-enoyl-CoA. Palmitoyl-CoA + FAD <=> trans-Hexadec-2-enoyl-CoA + FADH2 (R01279, EC 1.3.3.6, 1.3.8.7, 1.3.8.8, 1.3.8.9). Catalysed by acyl-CoA oxidase: 113818451, 113818504, 113821460, 113829127, ACOX1; acyl-CoA dehydrogenase: 113802667, 138866702, 138866703; long-chain-acyl-CoA dehydrogenase: 113806064; very long chain acyl-CoA dehydrogenase: Acadvl (113813193).
2. trans-Hexadec-2-enoyl-CoA <=> (S)-3-Hydroxyhexadecanoyl-CoA. (S)-3-Hydroxyhexadecanoyl-CoA <=> trans-Hexadec-2-enoyl-CoA + H2O (R04738, EC 4.2.1.17). Catalysed by enoyl-CoA hydratase: Echs1; enoyl-CoA hydratase / long-chain 3-hydroxyacyl-CoA dehydrogenase: Mtpalpha.
3. (S)-3-Hydroxyhexadecanoyl-CoA <=> 3-Oxopalmitoyl-CoA. (S)-3-Hydroxyhexadecanoyl-CoA + NAD+ <=> 3-Oxopalmitoyl-CoA + NADH + H+ (R04737, EC 1.1.1.211, 1.1.1.35). Catalysed by 3-hydroxyacyl-CoA dehydrogenase: 113810046; enoyl-CoA hydratase / long-chain 3-hydroxyacyl-CoA dehydrogenase: Mtpalpha.
4. 3-Oxopalmitoyl-CoA <=> Tetradecanoyl-CoA + Acetyl-CoA. Reaction R03991. No gene is listed for this step.
5. Tetradecanoyl-CoA <=> trans-Tetradec-2-enoyl-CoA. Tetradecanoyl-CoA + FAD <=> trans-Tetradec-2-enoyl-CoA + FADH2 (R03990, EC 1.3.3.6, 1.3.8.7, 1.3.8.8, 1.3.8.9). Catalysed by acyl-CoA oxidase: 113818451, 113818504, 113821460, 113829127, ACOX1; acyl-CoA dehydrogenase: 113802667, 138866702, 138866703; long-chain-acyl-CoA dehydrogenase: 113806064; very long chain acyl-CoA dehydrogenase: Acadvl.
6. trans-Tetradec-2-enoyl-CoA <=> (S)-3-Hydroxytetradecanoyl-CoA. (S)-3-Hydroxytetradecanoyl-CoA <=> trans-Tetradec-2-enoyl-CoA + H2O (R04740, EC 4.2.1.17). Catalysed by enoyl-CoA hydratase: Echs1; enoyl-CoA hydratase / long-chain 3-hydroxyacyl-CoA dehydrogenase: Mtpalpha.
7. (S)-3-Hydroxytetradecanoyl-CoA <=> 3-Oxotetradecanoyl-CoA. (S)-3-Hydroxytetradecanoyl-CoA + NAD+ <=> 3-Oxotetradecanoyl-CoA + NADH (R04739, EC 1.1.1.211, 1.1.1.35). Catalysed by 3-hydroxyacyl-CoA dehydrogenase: 113810046; enoyl-CoA hydratase / long-chain 3-hydroxyacyl-CoA dehydrogenase: Mtpalpha.
8. 3-Oxotetradecanoyl-CoA <=> Lauroyl-CoA + Acetyl-CoA. Reaction R03858. No gene is listed for this step.
9. Lauroyl-CoA <=> 2-trans-Dodecenoyl-CoA. Lauroyl-CoA + FAD <=> 2-trans-Dodecenoyl-CoA + FADH2 (R03857, EC 1.3.3.6, 1.3.8.7, 1.3.8.8). Catalysed by acyl-CoA oxidase: 113818451, 113818504, 113821460, 113829127, ACOX1; acyl-CoA dehydrogenase: 113802667, 138866702, 138866703; long-chain-acyl-CoA dehydrogenase: 113806064.
10. 2-trans-Dodecenoyl-CoA <=> (S)-3-Hydroxydodecanoyl-CoA. (S)-3-Hydroxydodecanoyl-CoA <=> 2-trans-Dodecenoyl-CoA + H2O (R04170, EC 4.2.1.17). Catalysed by enoyl-CoA hydratase: Echs1; enoyl-CoA hydratase / long-chain 3-hydroxyacyl-CoA dehydrogenase: Mtpalpha.
11. (S)-3-Hydroxydodecanoyl-CoA <=> 3-Oxododecanoyl-CoA. (S)-3-Hydroxydodecanoyl-CoA + NAD+ <=> 3-Oxododecanoyl-CoA + NADH + H+ (R04741, EC 1.1.1.211, 1.1.1.35). Catalysed by 3-hydroxyacyl-CoA dehydrogenase: 113810046; enoyl-CoA hydratase / long-chain 3-hydroxyacyl-CoA dehydrogenase: Mtpalpha.
12. 3-Oxododecanoyl-CoA <=> Decanoyl-CoA + Acetyl-CoA. Reaction R04742. No gene is listed for this step.
13. Decanoyl-CoA <=> trans-Dec-2-enoyl-CoA. Decanoyl-CoA + FAD <=> trans-Dec-2-enoyl-CoA + FADH2 (R04754, EC 1.3.3.6, 1.3.8.7, 1.3.8.8). Catalysed by acyl-CoA oxidase: 113818451, 113818504, 113821460, 113829127, ACOX1; acyl-CoA dehydrogenase: 113802667, 138866702, 138866703; long-chain-acyl-CoA dehydrogenase: 113806064.
14. trans-Dec-2-enoyl-CoA <=> (S)-Hydroxydecanoyl-CoA. (S)-Hydroxydecanoyl-CoA <=> trans-Dec-2-enoyl-CoA + H2O (R04744, EC 4.2.1.17). Catalysed by enoyl-CoA hydratase: Echs1; enoyl-CoA hydratase / long-chain 3-hydroxyacyl-CoA dehydrogenase: Mtpalpha.
15. (S)-Hydroxydecanoyl-CoA <=> 3-Oxodecanoyl-CoA. (S)-Hydroxydecanoyl-CoA + NAD+ <=> 3-Oxodecanoyl-CoA + NADH + H+ (R04743, EC 1.1.1.211, 1.1.1.35). Catalysed by 3-hydroxyacyl-CoA dehydrogenase: 113810046; enoyl-CoA hydratase / long-chain 3-hydroxyacyl-CoA dehydrogenase: Mtpalpha.
16. 3-Oxodecanoyl-CoA <=> Octanoyl-CoA + Acetyl-CoA. Reaction R03778. No gene is listed for this step.
17. Octanoyl-CoA <=> trans-Oct-2-enoyl-CoA. Octanoyl-CoA + FAD <=> trans-Oct-2-enoyl-CoA + FADH2 (R03777, EC 1.3.3.6, 1.3.8.7, 1.3.8.8). Catalysed by acyl-CoA oxidase: 113818451, 113818504, 113821460, 113829127, ACOX1; acyl-CoA dehydrogenase: 113802667, 138866702, 138866703; long-chain-acyl-CoA dehydrogenase: 113806064.
18. trans-Oct-2-enoyl-CoA <=> (S)-3-Hydroxyoctanoyl-CoA. (S)-3-Hydroxyoctanoyl-CoA <=> trans-Oct-2-enoyl-CoA + H2O (R04746, EC 4.2.1.17). Catalysed by enoyl-CoA hydratase: Echs1; enoyl-CoA hydratase / long-chain 3-hydroxyacyl-CoA dehydrogenase: Mtpalpha.
19. (S)-3-Hydroxyoctanoyl-CoA <=> 3-Oxooctanoyl-CoA. (S)-3-Hydroxyoctanoyl-CoA + NAD+ <=> 3-Oxooctanoyl-CoA + NADH + H+ (R04745, EC 1.1.1.211, 1.1.1.35). Catalysed by 3-hydroxyacyl-CoA dehydrogenase: 113810046; enoyl-CoA hydratase / long-chain 3-hydroxyacyl-CoA dehydrogenase: Mtpalpha.
20. 3-Oxooctanoyl-CoA <=> Hexanoyl-CoA + Acetyl-CoA. Reaction R04747. No gene is listed for this step.
21. Hexanoyl-CoA <=> trans-Hex-2-enoyl-CoA. Hexanoyl-CoA + FAD <=> trans-Hex-2-enoyl-CoA + FADH2 (R04751, EC 1.3.3.6, 1.3.8.1, 1.3.8.5, 1.3.8.7, 1.3.8.8). Catalysed by acyl-CoA oxidase: 113818451, 113818504, 113821460, 113829127, ACOX1; butyryl-CoA dehydrogenase: Arc42 (113829792); acyl-CoA dehydrogenase: 113802667, 138866702, 138866703; long-chain-acyl-CoA dehydrogenase: 113806064; short-chain 2-methylacyl-CoA dehydrogenase: 113821404.
22. trans-Hex-2-enoyl-CoA <=> (S)-Hydroxyhexanoyl-CoA. (S)-Hydroxyhexanoyl-CoA <=> trans-Hex-2-enoyl-CoA + H2O (R04749, EC 4.2.1.17). Catalysed by enoyl-CoA hydratase: Echs1; enoyl-CoA hydratase / long-chain 3-hydroxyacyl-CoA dehydrogenase: Mtpalpha.
23. (S)-Hydroxyhexanoyl-CoA <=> 3-Oxohexanoyl-CoA. (S)-Hydroxyhexanoyl-CoA + NAD+ <=> 3-Oxohexanoyl-CoA + NADH + H+ (R04748, EC 1.1.1.211, 1.1.1.35). Catalysed by 3-hydroxyacyl-CoA dehydrogenase: 113810046; enoyl-CoA hydratase / long-chain 3-hydroxyacyl-CoA dehydrogenase: Mtpalpha.
24. 3-Oxohexanoyl-CoA <=> Butanoyl-CoA + Acetyl-CoA. Acetyl-CoA + Butanoyl-CoA <=> CoA + 3-Oxohexanoyl-CoA (R01177, EC 2.3.1.9). Catalysed by acetyl-CoA C-acetyltransferase: Acat2 (113809375), Acat1 (113826365).
25. Butanoyl-CoA <=> Crotonoyl-CoA. Butanoyl-CoA + FAD <=> FADH2 + Crotonoyl-CoA (R01175, EC 1.3.3.6, 1.3.8.1, 1.3.8.7). Catalysed by acyl-CoA oxidase: 113818451, 113818504, 113821460, 113829127, ACOX1; butyryl-CoA dehydrogenase: Arc42; acyl-CoA dehydrogenase: 113802667, 138866702, 138866703; short-chain 2-methylacyl-CoA dehydrogenase: 113821404.
26. Crotonoyl-CoA <=> (S)-3-Hydroxybutanoyl-CoA. Reaction R03026 (Echs1, Mtpalpha), as in step 9 of module M00032.
27. (S)-3-Hydroxybutanoyl-CoA <=> Acetoacetyl-CoA. Reaction R01975 (113810046), as in step 10 of module M00032.
28. Acetoacetyl-CoA <=> Acetyl-CoA. 2 Acetyl-CoA <=> CoA + Acetoacetyl-CoA (R00238, EC 2.3.1.9). Catalysed by acetyl-CoA C-acetyltransferase: Acat2, Acat1.

Fatty acid elongation in mitochondria (module M00085, partly present)
1. Acyl-CoA + Acetyl-CoA => 3-Oxoacyl-CoA. Reaction R00391. No gene is listed for this step.
2. 3-Oxoacyl-CoA => (3S)-3-Hydroxyacyl-CoA. (3S)-3-Hydroxyacyl-CoA + NAD+ <=> 3-Oxoacyl-CoA + NADH + H+ (R01778, EC 1.1.1.211, 1.1.1.35). Catalysed by 3-hydroxyacyl-CoA dehydrogenase: 113810046; enoyl-CoA hydratase / long-chain 3-hydroxyacyl-CoA dehydrogenase: Mtpalpha.
3. (3S)-3-Hydroxyacyl-CoA => trans-2,3-Dehydroacyl-CoA. (3S)-3-Hydroxyacyl-CoA <=> trans-2,3-Dehydroacyl-CoA + H2O (R02685, EC 4.2.1.17). Catalysed by enoyl-CoA hydratase: Echs1; enoyl-CoA hydratase / long-chain 3-hydroxyacyl-CoA dehydrogenase: Mtpalpha.
4. trans-2,3-Dehydroacyl-CoA => Acyl-CoA. Acyl-CoA + NADP+ <=> trans-2,3-Dehydroacyl-CoA + NADPH + H+ (R07162, EC 1.3.1.38). Catalysed by mitochondrial enoyl-[acyl-carrier protein] reductase / trans-2-enoyl-CoA reductase: 113820483.
5. From the substrate of step 1: Butanoyl-CoA + Acetyl-CoA <=> 3-Oxohexanoyl-CoA. Reaction R01177 (Acat2, Acat1), as in step 24 of module M00087.
6. 3-Oxohexanoyl-CoA <=> (S)-Hydroxyhexanoyl-CoA. Reaction R04748 (113810046, Mtpalpha), as in step 23 of module M00087.
7. (S)-Hydroxyhexanoyl-CoA <=> trans-Hex-2-enoyl-CoA. Reaction R04749 (Echs1, Mtpalpha), as in step 22 of module M00087.
8. trans-Hex-2-enoyl-CoA <=> Hexanoyl-CoA. trans-Hex-2-enoyl-CoA + NADPH + H+ <=> Hexanoyl-CoA + NADP+ (R06985, EC 1.3.1.38). Catalysed by mitochondrial enoyl-[acyl-carrier protein] reductase / trans-2-enoyl-CoA reductase: 113820483.
9. Hexanoyl-CoA + Acetyl-CoA <=> 3-Oxooctanoyl-CoA. Reaction R04747. No gene is listed for this step.
10. 3-Oxooctanoyl-CoA <=> (S)-3-Hydroxyoctanoyl-CoA. Reaction R04745 (113810046, Mtpalpha), as in step 19 of module M00087.
11. (S)-3-Hydroxyoctanoyl-CoA <=> trans-Oct-2-enoyl-CoA. Reaction R04746 (Echs1, Mtpalpha), as in step 18 of module M00087.
12. trans-Oct-2-enoyl-CoA <=> Octanoyl-CoA. Octanoyl-CoA + NADP+ <=> trans-Oct-2-enoyl-CoA + NADPH + H+ (R03776, EC 1.3.1.38). Catalysed by mitochondrial enoyl-[acyl-carrier protein] reductase / trans-2-enoyl-CoA reductase: 113820483.
13. Octanoyl-CoA + Acetyl-CoA <=> 3-Oxodecanoyl-CoA. Reaction R03778. No gene is listed for this step.
14. 3-Oxodecanoyl-CoA <=> (S)-Hydroxydecanoyl-CoA. Reaction R04743 (113810046, Mtpalpha), as in step 15 of module M00087.
15. (S)-Hydroxydecanoyl-CoA <=> trans-Dec-2-enoyl-CoA. Reaction R04744 (Echs1, Mtpalpha), as in step 14 of module M00087.
16. trans-Dec-2-enoyl-CoA <=> Decanoyl-CoA. Decanoyl-CoA + NADP+ <=> trans-Dec-2-enoyl-CoA + NADPH + H+ (R04753, EC 1.3.1.38). Catalysed by mitochondrial enoyl-[acyl-carrier protein] reductase / trans-2-enoyl-CoA reductase: 113820483.
17. Decanoyl-CoA + Acetyl-CoA <=> 3-Oxododecanoyl-CoA. Reaction R04742. No gene is listed for this step.
18. 3-Oxododecanoyl-CoA <=> (S)-3-Hydroxydodecanoyl-CoA. Reaction R04741 (113810046, Mtpalpha), as in step 11 of module M00087.
19. (S)-3-Hydroxydodecanoyl-CoA <=> 2-trans-Dodecenoyl-CoA. Reaction R04170 (Echs1, Mtpalpha), as in step 10 of module M00087.
20. 2-trans-Dodecenoyl-CoA <=> Lauroyl-CoA. Lauroyl-CoA + NADP+ <=> 2-trans-Dodecenoyl-CoA + NADPH + H+ (R03856, EC 1.3.1.38). Catalysed by mitochondrial enoyl-[acyl-carrier protein] reductase / trans-2-enoyl-CoA reductase: 113820483.
21. Lauroyl-CoA + Acetyl-CoA <=> 3-Oxotetradecanoyl-CoA. Reaction R03858. No gene is listed for this step.
22. 3-Oxotetradecanoyl-CoA <=> (S)-3-Hydroxytetradecanoyl-CoA. Reaction R04739 (113810046, Mtpalpha), as in step 7 of module M00087.
23. (S)-3-Hydroxytetradecanoyl-CoA <=> trans-Tetradec-2-enoyl-CoA. Reaction R04740 (Echs1, Mtpalpha), as in step 6 of module M00087.
24. trans-Tetradec-2-enoyl-CoA <=> Tetradecanoyl-CoA. Tetradecanoyl-CoA + NADP+ <=> trans-Tetradec-2-enoyl-CoA + NADPH + H+ (R03989, EC 1.3.1.38). Catalysed by mitochondrial enoyl-[acyl-carrier protein] reductase / trans-2-enoyl-CoA reductase: 113820483.
25. Tetradecanoyl-CoA + Acetyl-CoA <=> 3-Oxopalmitoyl-CoA. Reaction R03991. No gene is listed for this step.
26. 3-Oxopalmitoyl-CoA <=> (S)-3-Hydroxyhexadecanoyl-CoA. Reaction R04737 (113810046, Mtpalpha), as in step 3 of module M00087.
27. (S)-3-Hydroxyhexadecanoyl-CoA <=> trans-Hexadec-2-enoyl-CoA. Reaction R04738 (Echs1, Mtpalpha), as in step 2 of module M00087.
28. trans-Hexadec-2-enoyl-CoA <=> Palmitoyl-CoA. Palmitoyl-CoA + NADP+ <=> trans-Hexadec-2-enoyl-CoA + NADPH + H+ (R01278, EC 1.3.1.38). Catalysed by mitochondrial enoyl-[acyl-carrier protein] reductase / trans-2-enoyl-CoA reductase: 113820483.

N-glycan precursor biosynthesis (module M00055, partly present)
1. Dolichyl phosphate <=> N-Acetyl-D-glucosaminyldiphosphodolichol. UDP-N-acetyl-alpha-D-glucosamine + Dolichyl phosphate <=> UMP + N-Acetyl-D-glucosaminyldiphosphodolichol (R05969, EC 2.7.8.15). Catalysed by UDP-N-acetylglucosamine--dolichyl-phosphate N-acetylglucosaminephosphotransferase: Alg7 (113829107).
2. N-Acetyl-D-glucosaminyldiphosphodolichol <=> N,N'-Chitobiosyldiphosphodolichol. UDP-N-acetyl-D-glucosamine + N-Acetyl-D-glucosaminyldiphosphodolichol <=> UDP + N,N'-Chitobiosyldiphosphodolichol (R05970, EC 2.4.1.141). Catalysed by beta-1,4-N-acetylglucosaminyltransferase: 113824022.
3. N,N'-Chitobiosyldiphosphodolichol <=> (GlcNAc)2 (Man)1 (PP-Dol)1. GDP-D-mannose + N,N'-Chitobiosyldiphosphodolichol <=> GDP + G00003 (R05972, EC 2.4.1.142). Catalysed by beta-1,4-mannosyltransferase: Alg1 (113820919).
4. (GlcNAc)2 (Man)1 (PP-Dol)1 <=> (GlcNAc)2 (Man)2 (PP-Dol)1. GDP-D-mannose + G00003 <=> GDP + G00004 (R05973, EC 2.4.1.132). Catalysed by alpha-1,3/alpha-1,6-mannosyltransferase: Alg2 (113807059).
5. (GlcNAc)2 (Man)2 (PP-Dol)1 <=> (GlcNAc)2 (Man)3 (PP-Dol)1. GDP-D-mannose + G00004 <=> GDP + G00005 (R06238, EC 2.4.1.257). Catalysed by alpha-1,3/alpha-1,6-mannosyltransferase: Alg2.
6. (GlcNAc)2 (Man)3 (PP-Dol)1 <=> (GlcNAc)2 (Man)4 (PP-Dol)1. G00005 + GDP-D-mannose <=> G10526 + GDP (R06127, EC 2.4.1.131). Catalysed by alpha-1,2-mannosyltransferase: Alg11 (113811162).
7. (GlcNAc)2 (Man)4 (PP-Dol)1 <=> (GlcNAc)2 (Man)5 (PP-Dol)1. G10526 + GDP-D-mannose <=> G00006 + GDP (R06128, EC 2.4.1.131). Catalysed by alpha-1,2-mannosyltransferase: Alg11.
8. (GlcNAc)2 (Man)5 (PP-Dol)1 <=> (GlcNAc)2 (Man)6 (PP-Dol)1. Dolichyl phosphate D-mannose + G00006 <=> Dolichyl phosphate + G10595 (R06258, EC 2.4.1.258). Catalysed by alpha-1,3-mannosyltransferase: Alg3 (113814777).
9. (GlcNAc)2 (Man)6 (PP-Dol)1 <=> (GlcNAc)2 (Man)7 (PP-Dol)1. Reaction R06259. No gene is listed for this step.
10. (GlcNAc)2 (Man)7 (PP-Dol)1 <=> (GlcNAc)2 (Man)8 (PP-Dol)1. Reaction R06260. No gene is listed for this step.
11. (GlcNAc)2 (Man)8 (PP-Dol)1 <=> (GlcNAc)2 (Man)9 (PP-Dol)1. Reaction R06261. No gene is listed for this step.
12. From the substrate of step 1: Dolichyl phosphate <=> Dolichyl beta-D-glucosyl phosphate. UDP-glucose + Dolichyl phosphate <=> UDP + Dolichyl beta-D-glucosyl phosphate (R01005, EC 2.4.1.117). Catalysed by dolichyl-phosphate beta-glucosyltransferase: wol (113817897).
13. Dolichyl beta-D-glucosyl phosphate + (GlcNAc)2 (Man)9 (PP-Dol)1 <=> (Glc)1 (GlcNAc)2 (Man)9 (PP-Dol)1. Dolichyl D-glucosyl phosphate + G00007 <=> Dolichyl phosphate + G10598 (R06262, EC 2.4.1.267). Catalysed by alpha-1,3-glucosyltransferase: gny (113824789).
14. (Glc)1 (GlcNAc)2 (Man)9 (PP-Dol)1 <=> (Glc)2 (GlcNAc)2 (Man)9 (PP-Dol)1. Dolichyl D-glucosyl phosphate + G10598 <=> Dolichyl phosphate + G10599 (R06263, EC 2.4.1.265). Catalysed by alpha-1,3-glucosyltransferase: xit (113828597).
15. (Glc)2 (GlcNAc)2 (Man)9 (PP-Dol)1 <=> (Glc)3 (GlcNAc)2 (Man)9 (PP-Dol)1. Dolichyl D-glucosyl phosphate + G10599 <=> Dolichyl phosphate + G00008 (R06264, EC 2.4.1.256). Catalysed by alpha-1,2-glucosyltransferase: Alg10 (113822748).

O-glycan biosynthesis, mannose type (core M3) (module M00872, partly present)
1. Dolichyl phosphate D-mannose + [Protein]-L-serine <=> (Man)1 (Ser/Thr)1. Dolichyl phosphate D-mannose + [Protein]-L-serine <=> Dolichyl phosphate + G13027 (R07620, EC 2.4.1.109). Catalysed by dolichyl-phosphate-mannose-protein mannosyltransferase: rt (113810063), tw (113821182), 113827712, 113828048.
2. (Man)1 (Ser/Thr)1 <=> (GlcNAc)1 (Man)1 (Ser/Thr)1. Reaction R11407. No gene is listed for this step.
3. (GlcNAc)1 (Man)1 (Ser/Thr)1 <=> O-mannose core M3. G13087 + UDP-N-acetyl-D-galactosamine <=> O-mannose core M3 + UDP (R12292, EC 2.4.1.313). Catalysed by beta-1,3-N-acetylgalactosaminyltransferase 2: 113806206.
4. O-mannose core M3 <=> Phospho-core M3. O-mannose core M3 + ATP <=> Phospho-core M3 + ADP (R12293, EC 2.7.1.183). Catalysed by glycoprotein-mannosyl O6-kinase: 113825371.
5. New starting compound: CTP + D-Ribitol 5-phosphate <=> CDP-ribitol. CTP + D-Ribitol 5-phosphate <=> Diphosphate + CDP-ribitol (R02921, EC 2.7.7.40). Catalysed by D-ribitol-5-phosphate cytidylyltransferase: 113829822.
6. CDP-ribitol + Phospho-core M3 <=> (GalNAc)1 (GlcNAc)1 (Man)1 (Rib-ol)1 (P)2 (Ser/Thr)1. Phospho-core M3 + CDP-ribitol <=> G13093 + CMP (R12294, EC 2.7.8.-). Catalysed by fukutin: 113806695.
7. (GalNAc)1 (GlcNAc)1 (Man)1 (Rib-ol)1 (P)2 (Ser/Thr)1 <=> (GalNAc)1 (GlcNAc)1 (Man)1 (Rib-ol)2 (P)3 (Ser/Thr)1. G13093 + CDP-ribitol <=> G13094 + CMP (R12295, EC 2.7.8.-). Catalysed by fukutin-related protein: 138859055.
8. (GalNAc)1 (GlcNAc)1 (Man)1 (Rib-ol)2 (P)3 (Ser/Thr)1 <=> (GalNAc)1 (GlcNAc)1 (Man)1 (Rib-ol)2 (Xyl)1 (P)3 (Ser/Thr)1. UDP-D-xylose + G13094 <=> UDP + G13095 (R12244, EC 2.4.2.61). Catalysed by alpha-dystroglycan beta1,4-xylosyltransferase: 113803028.
9. (GalNAc)1 (GlcNAc)1 (Man)1 (Rib-ol)2 (Xyl)1 (P)3 (Ser/Thr)1 <=> (GalNAc)1 (GlcA)1 (GlcNAc)1 (Man)1 (Rib-ol)2 (Xyl)1 (P)3 (Ser/Thr)1. G13095 + UDP-D-glucuronate <=> G13096 + UDP (R12296, EC 2.4.1.-). Catalysed by beta-1,4-glucuronyltransferase 1: 113817749, 113819365, 113824995.
10. (GalNAc)1 (GlcA)1 (GlcNAc)1 (Man)1 (Rib-ol)2 (Xyl)1 (P)3 (Ser/Thr)1 <=> (GalNAc)1 (GlcA)1 (GlcNAc)1 (Man)1 (Rib-ol)2 (Xyl)2 (P)3 (Ser/Thr)1. G13096 + UDP-D-xylose <=> G13097 + UDP (R12297, EC 2.4.2.-). Catalysed by glycosyltransferase-like protein LARGE: 113824569.
11. (GalNAc)1 (GlcA)1 (GlcNAc)1 (Man)1 (Rib-ol)2 (Xyl)2 (P)3 (Ser/Thr)1 <=> (GalNAc)1 (GlcA)2 (GlcNAc)1 (Man)1 (Rib-ol)2 (Xyl)2 (P)3 (Ser/Thr)1. G13097 + UDP-D-glucuronate <=> G13098 + UDP (R12298, EC 2.4.1.-). Catalysed by glycosyltransferase-like protein LARGE: 113824569.

Photorespiration (module M00532, partly present)
1. D-Ribulose 1,5-bisphosphate <=> 2-Phosphoglycolate + 3-Phospho-D-glycerate. Reaction R03140. No gene is listed for this step.
2. 2-Phosphoglycolate <=> Glycolate. 2-Phosphoglycolate + H2O <=> Glycolate + Orthophosphate (R01334, EC 3.1.3.18). Catalysed by phosphoglycolate phosphatase: 113800622, 113806346, 113812701.
3. Glycolate + Oxygen <=> Glyoxylate + Hydrogen peroxide (R00475, EC 1.1.3.15). Catalysed by (S)-2-hydroxy-acid oxidase: Hao (113824636).
4. Hydrogen peroxide => Oxygen. 2 Hydrogen peroxide <=> Oxygen + 2 H2O (R00009, EC 1.11.1.6). Catalysed by catalase: Cat (113829896).
5. From the product of step 3: Glyoxylate + L-Glutamate <=> 2-Oxoglutarate + Glycine. Glycine + 2-Oxoglutarate <=> Glyoxylate + L-Glutamate (R00372, EC 2.6.1.44). Catalysed by alanine-glyoxylate transaminase / (R)-3-amino-2-methylpropionate-pyruvate transaminase: 113819666; alanine-glyoxylate transaminase / serine-glyoxylate transaminase / serine-pyruvate transaminase: Agxt (113818834).
Alternative to step 5: Glyoxylate <=> Glycine. L-Alanine + Glyoxylate <=> Pyruvate + Glycine (R00369, EC 2.6.1.44). Catalysed by alanine-glyoxylate transaminase / (R)-3-amino-2-methylpropionate-pyruvate transaminase: 113819666; alanine-glyoxylate transaminase / serine-glyoxylate transaminase / serine-pyruvate transaminase: Agxt.
6. Glycine <=> L-Serine. Reaction R00945 (Shmt, 113821646), as in step 1 of module M00141.
7. L-Serine + Glyoxylate <=> Hydroxypyruvate + Glycine (R00588, EC 2.6.1.45). Catalysed by alanine-glyoxylate transaminase / serine-glyoxylate transaminase / serine-pyruvate transaminase: Agxt.
8. Hydroxypyruvate <=> D-Glycerate. D-Glycerate + NAD+ <=> Hydroxypyruvate + NADH + H+ (R01388, EC 1.1.1.81). Catalysed by glyoxylate/hydroxypyruvate reductase: 113806196. Alternatively: D-Glycerate + NADP+ <=> Hydroxypyruvate + NADPH + H+ (R01392, EC 1.1.1.79, 1.1.1.81). Catalysed by glyoxylate/hydroxypyruvate reductase: 113806196.
9. D-Glycerate <=> 3-Phospho-D-glycerate. Reaction R01514. No gene is listed for this step.
10. From the product of step 7: Glycine <=> Ammonia. Reaction R01221 (113820096, 113821421, 113826467, 113826787), as in step 4 of module M00621.

Deoxyribonucleotide biosynthesis, ADP/GDP/CDP/UDP => dATP/dGTP/dCTP/dUTP (module M00053, partly present)
1. ADP <=> dADP. dADP + Thioredoxin disulfide + H2O <=> Thioredoxin + ADP (R02017, EC 1.17.4.1). Catalysed by ribonucleoside-diphosphate reductase subunit M1: RnrL (113824641).
2. dADP <=> dATP. ATP + dADP <=> ADP + dATP (R01137, EC 2.7.4.6). Catalysed by nucleoside-diphosphate kinase: nmdyn-D7, awd.
3. New starting compound: GDP <=> dGDP. dGDP + Thioredoxin disulfide + H2O <=> GDP + Thioredoxin (R02019, EC 1.17.4.1). Catalysed by ribonucleoside-diphosphate reductase subunit M1: RnrL.
4. dGDP <=> dGTP. ATP + dGDP <=> ADP + dGTP (R01857, EC 2.7.4.6). Catalysed by nucleoside-diphosphate kinase: nmdyn-D7, awd.
5. New starting compound: CDP <=> dCDP. dCDP + Thioredoxin disulfide + H2O <=> Thioredoxin + CDP (R02024, EC 1.17.4.1). Catalysed by ribonucleoside-diphosphate reductase subunit M1: RnrL.
6. dCDP <=> dCTP. ATP + dCDP <=> ADP + dCTP (R02326, EC 2.7.4.6). Catalysed by nucleoside-diphosphate kinase: nmdyn-D7, awd.
7. New starting compound: UDP <=> dUDP. dUDP + Thioredoxin disulfide + H2O <=> Thioredoxin + UDP (R02018, EC 1.17.4.1). Catalysed by ribonucleoside-diphosphate reductase subunit M1: RnrL.
8. dUDP <=> dUTP. ATP + dUDP <=> ADP + dUTP (R02331, EC 2.7.4.6). Catalysed by nucleoside-diphosphate kinase: nmdyn-D7, awd.

GPI-anchor biosynthesis, core oligosaccharide (module M00065, partly present)
1. 1-Phosphatidyl-D-myo-inositol <=> (GlcNAc)1 (Ino-P)1. UDP-N-acetyl-D-glucosamine + 1-Phosphatidyl-D-myo-inositol <=> UDP + G00143 (R05916, EC 2.4.1.198). Catalysed by phosphatidylinositol N-acetylglucosaminyltransferase subunit A: PIG-A (113825910); phosphatidylinositol N-acetylglucosaminyltransferase subunit H: 113826246; phosphatidylinositol N-acetylglucosaminyltransferase subunit C: PIG-C (113828704); phosphatidylinositol N-acetylglucosaminyltransferase subunit Q: PIG-Q (113808759); phosphatidylinositol N-acetylglucosaminyltransferase subunit P: PIG-P (113823650).
2. (GlcNAc)1 (Ino-P)1 <=> (GlcN)1 (Ino-P)1. G00143 + H2O <=> G00144 + Acetate (R05917, EC 3.5.1.89). Catalysed by N-acetylglucosaminylphosphatidylinositol deacetylase: PIG-L (113800242).
3. (GlcN)1 (Ino-P)1 <=> (GlcN)1 (Ino(acyl)-P)1. G00144 + Palmitoyl-CoA <=> G00145 + CoA (R05918, EC 2.3.-.-). Catalysed by glucosaminylphosphatidylinositol acyltransferase: 113826805.
4. (GlcN)1 (Ino(acyl)-P)1 <=> (GlcN)1 (Ino(acyl)-P)1 (Man)1. Dolichyl phosphate D-mannose + G00145 <=> Dolichyl phosphate + G00146 (R05919, EC 2.4.1.-). Catalysed by GPI mannosyltransferase 1 subunit M: PIG-M (113817253); GPI mannosyltransferase 1 subunit X: 113819362.
5. (GlcN)1 (Ino(acyl)-P)1 (Man)1 <=> (GlcN)1 (Ino(acyl)-P)1 (Man)2. Reaction R12350. No gene is listed for this step.
6. (GlcN)1 (Ino(acyl)-P)1 (Man)2 <=> (GlcN)1 (Ino(acyl)-P)1 (Man)2 (EtN)1 (P)1. G13128 + Phosphatidylethanolamine <=> G00148 + 1,2-Diacyl-sn-glycerol (R12351, EC 2.7.-.-). Catalysed by GPI ethanolamine phosphate transferase 1: 113821683.
7. (GlcN)1 (Ino(acyl)-P)1 (Man)2 (EtN)1 (P)1 <=> (GlcN)1 (Ino(acyl)-P)1 (Man)3 (EtN)1 (P)1. Dolichyl phosphate D-mannose + G00148 <=> Dolichyl phosphate + G00149 (R05922, EC 2.4.1.-). Catalysed by GPI mannosyltransferase 3: PIG-B (113821251).
8. (GlcN)1 (Ino(acyl)-P)1 (Man)3 (EtN)1 (P)1 <=> (GlcN)1 (Ino(acyl)-P)1 (Man)3 (EtN)2 (P)2. Phosphatidylethanolamine + G00149 <=> 1,2-Diacyl-sn-glycerol + G13044 (R08107, EC 2.7.-.-). Catalysed by GPI ethanolamine phosphate transferase 2/3 subunit F: PIG-F (113810430).
9. (GlcN)1 (Ino(acyl)-P)1 (Man)3 (EtN)2 (P)2 <=> (GlcN)1 (Ino(acyl)-P)1 (Man)3 (EtN)3 (P)3. Phosphatidylethanolamine + G13044 <=> 1,2-Diacyl-sn-glycerol + G13152 (R12702, EC 2.7.-.-). Catalysed by GPI ethanolamine phosphate transferase 2/3 subunit F: PIG-F; ethanolamine phosphate transferase 2 subunit G: 113824238.

Methionine salvage pathway (module M00034, partly present)
1. L-Methionine <=> S-Adenosyl-L-methionine. Reaction R00177 (113800273, 113803973, 113825091), as in step 1 of module M00035.
2. S-Adenosyl-L-methionine <=> S-Adenosylmethioninamine. Reaction R00178. No gene is listed for this step.
3. S-Adenosylmethioninamine <=> 5'-Methylthioadenosine. S-Adenosylmethioninamine + Putrescine <=> 5'-Methylthioadenosine + Spermidine (R01920, EC 2.5.1.16). Catalysed by spermidine synthase: SpdS (113819876).
4. 5'-Methylthioadenosine <=> 5-Methylthio-D-ribose. Reaction R01401. No gene is listed for this step.
5. 5-Methylthio-D-ribose <=> S-Methyl-5-thio-D-ribose 1-phosphate. Reaction R04143. No gene is listed for this step.
Alternative to steps 4-5: 5'-Methylthioadenosine <=> S-Methyl-5-thio-D-ribose 1-phosphate. 5'-Methylthioadenosine + Orthophosphate <=> Adenine + S-Methyl-5-thio-D-ribose 1-phosphate (R01402, EC 2.4.2.28). Catalysed by 5'-methylthioadenosine phosphorylase: 113814903.
6. S-Methyl-5-thio-D-ribose 1-phosphate <=> S-Methyl-5-thio-D-ribulose 1-phosphate (R04420, EC 5.3.1.23). Catalysed by methylthioribose-1-phosphate isomerase: 113812268.
7. S-Methyl-5-thio-D-ribulose 1-phosphate <=> 2,3-Diketo-5-methylthiopentyl-1-phosphate. S-Methyl-5-thio-D-ribulose 1-phosphate <=> 2,3-Diketo-5-methylthiopentyl-1-phosphate + H2O (R07392, EC 4.2.1.109). Catalysed by methylthioribulose-1-phosphate dehydratase: 113806693.
8. 2,3-Diketo-5-methylthiopentyl-1-phosphate <=> 2-Hydroxy-3-keto-5-methylthiopentenyl-1-phosphate. Reaction R07393. No gene is listed for this step.
9. 2-Hydroxy-3-keto-5-methylthiopentenyl-1-phosphate <=> 1,2-Dihydroxy-5-(methylthio)pent-1-en-3-one. Reaction R07394. No gene is listed for this step.
10. 1,2-Dihydroxy-5-(methylthio)pent-1-en-3-one <=> 4-Methylthio-2-oxobutanoic acid. 1,2-Dihydroxy-5-(methylthio)pent-1-en-3-one + Oxygen <=> 4-Methylthio-2-oxobutanoic acid + Formate (R07364, EC 1.13.11.54). Catalysed by 1,2-dihydroxy-3-keto-5-methylthiopentene dioxygenase: 113807315, 113820345.
11. 4-Methylthio-2-oxobutanoic acid <=> L-Methionine. 4-Methylthio-2-oxobutanoic acid + L-Glutamate <=> L-Methionine + 2-Oxoglutarate (R07396, EC 2.6.1.5). Catalysed by tyrosine aminotransferase: 113800061.

De novo pyrimidine biosynthesis, glutamine (+ PRPP) => UMP (module M00051, partly present)
1. L-Glutamine <=> Carbamoyl phosphate. 2 ATP + L-Glutamine + HCO3- + H2O <=> 2 ADP + Orthophosphate + L-Glutamate + Carbamoyl phosphate (R00575, EC 6.3.5.5). Catalysed by carbamoyl-phosphate synthase / aspartate carbamoyltransferase / dihydroorotase: r (113813772).
2. Carbamoyl phosphate <=> N-Carbamoyl-L-aspartate. Carbamoyl phosphate + L-Aspartate <=> Orthophosphate + N-Carbamoyl-L-aspartate (R01397, EC 2.1.3.2). Catalysed by carbamoyl-phosphate synthase / aspartate carbamoyltransferase / dihydroorotase: r.
3. N-Carbamoyl-L-aspartate <=> (S)-Dihydroorotate. (S)-Dihydroorotate + H2O <=> N-Carbamoyl-L-aspartate (R01993, EC 3.5.2.3). Catalysed by carbamoyl-phosphate synthase / aspartate carbamoyltransferase / dihydroorotase: r.
4. (S)-Dihydroorotate <=> Orotate. (S)-Dihydroorotate + Quinone <=> Orotate + Hydroquinone (R01868, EC 1.3.5.2). Catalysed by dihydroorotate dehydrogenase: Dhod (113813572).
5. Orotate + 5-Phospho-alpha-D-ribose 1-diphosphate <=> Orotidine 5'-phosphate. Orotidine 5'-phosphate + Diphosphate <=> Orotate + 5-Phospho-alpha-D-ribose 1-diphosphate (R01870, EC 2.4.2.10). Catalysed by uridine monophosphate synthetase: r-l (113809398).
6. Orotidine 5'-phosphate <=> UMP. Orotidine 5'-phosphate <=> UMP + CO2 (R00965, EC 4.1.1.23). Catalysed by uridine monophosphate synthetase: r-l.

Malonate semialdehyde pathway, propanoyl-CoA => acetyl-CoA (module M00013, partly present)
1. Propanoyl-CoA <=> Propenoyl-CoA. Electron-transferring flavoprotein + Propanoyl-CoA <=> Reduced electron-transferring flavoprotein + Propenoyl-CoA (R04432, EC 1.3.8.1). Catalysed by butyryl-CoA dehydrogenase: Arc42. Alternatively: Propanoyl-CoA + Oxygen <=> Propenoyl-CoA + Hydrogen peroxide (R12356, EC 1.3.3.6). Catalysed by acyl-CoA oxidase: 113818451, 113818504, 113821460, 113829127, ACOX1.
